One subsystem of AGORA 1.03 Bifidobacterium ruminantium DSM 6489, a genome-scale metabolic model of Bifidobacterium ruminantium DSM 6489: 111 reactions and 10 genes.

1. palmitoyl-1-acylglycerol-3-phosphate O-acyltransferase
   1-hexadecanoyl-sn-glycerol 3-phosphate + Palmitoyl-CoA (n-C16:0CoA) → CoA + 1,2-dihexadecanoyl-sn-glycerol 3-phosphate  (cytosol)
   Genes: g.239970.CDS.258 or g.239970.CDS.1662

2. CDP-diacylglycerol synthetase (n-C16:0), EC 2.7.7.41
   CTP + H+ + 1,2-dihexadecanoyl-sn-glycerol 3-phosphate → CDP-1,2-dihexadecanoylglycerol + Diphosphate  (cytosol)
   Genes: g.239970.CDS.430

3. Phosphatidylglycerol synthase (n-C16:0), EC 2.7.8.5
   CDP-1,2-dihexadecanoylglycerol + Glycerol 3-phosphate → CMP + H+ + Phosphatidylglycerophosphate (dihexadecanoyl, n-C16:0)  (cytosol)
   Genes: g.239970.CDS.960 or g.239970.CDS.27 or g.239970.CDS.996

4. anteisopentadecanoyl-1-acylglycerol-3-phosphate O-acyltransferase
   1-anteisopentadecanoyl-sn-glycerol 3-phosphate (12-methyl-tetradecanoyl, anteiso-C15) + fa4coa,Anteiso-C15:0 CoA Anteisopentadecanoyl-CoA → CoA + H+ + 1,2-dianteisopentadecanoyl-sn-glycerol 3-phosphate (12-methyl-tetradecanoyl, anteiso-C15)  (cytosol)
   Genes: g.239970.CDS.258 or g.239970.CDS.1662

5. anteisopentadecanoyl-phosphatidate cytidylyltransferase
   CTP + H+ + 1,2-dianteisopentadecanoyl-sn-glycerol 3-phosphate (12-methyl-tetradecanoyl, anteiso-C15) → CDP-1,2-dianteisopentadecanoylglycerol (12-methyl-tetradecanoyl, anteiso-C15) + Diphosphate  (cytosol)
   Genes: g.239970.CDS.430

6. anteisopentadecanoyl-CDPdiacylglycerolsn-glycerol-3-phosphate 3-phosphatidyltransferase
   CDP-1,2-dianteisopentadecanoylglycerol (12-methyl-tetradecanoyl, anteiso-C15) + Glycerol 3-phosphate → CMP + H+ + Phosphatidylglycerophosphate (12-methyl-tetradecanoyl, anteiso-C15)  (cytosol)
   Genes: g.239970.CDS.996 or g.239970.CDS.960 or g.239970.CDS.27

7. isotetradecanoyl-1-acylglycerol-3-phosphate O-acyltransferase
   1-isotetradecanoyl-sn-glycerol 3-phosphate (12-methyl-tridecanoyl, iso-C14) + fa1coa,Iso-C14:0 CoA Isotetradecanoyl-CoA → CoA + H+ + 1,2-diisotetradecanoyl-sn-glycerol 3-phosphate (12-methyl-tridecanoyl, iso-C14)  (cytosol)
   Genes: g.239970.CDS.258 or g.239970.CDS.1662

8. isotetradecanoyl-phosphatidate cytidylyltransferase
   CTP + H+ + 1,2-diisotetradecanoyl-sn-glycerol 3-phosphate (12-methyl-tridecanoyl, iso-C14) → CDP-1,2-diisotetradecanoylglycerol (12-methyl-tridecanoyl, iso-C14) + Diphosphate  (cytosol)
   Genes: g.239970.CDS.430

9. isotetradecanoyl-CDPdiacylglycerolsn-glycerol-3-phosphate 3-phosphatidyltransferase
   CDP-1,2-diisotetradecanoylglycerol (12-methyl-tridecanoyl, iso-C14) + Glycerol 3-phosphate → CMP + H+ + Phosphatidylglycerophosphate (12-methyltridecanoyl, iso-C14)  (cytosol)
   Genes: g.239970.CDS.996 or g.239970.CDS.960 or g.239970.CDS.27

10. isopentadecanoyl-1-acylglycerol-3-phosphate O-acyltransferase
   1-isopentadecanoyl-sn-glycerol 3-phosphate (13-methyl-tetradecanoyl, iso-C15) + fa3coa,Iso-C15:0 CoA Isopentadecanoyl-CoA → CoA + H+ + 1,2-diisopentadecanoyl-sn-glycerol 3-phosphate (13-methyl-tetradecanoyl, iso-C15)  (cytosol)
   Genes: g.239970.CDS.1662 or g.239970.CDS.258

11. isopentadecanoyl-phosphatidate cytidylyltransferase
   CTP + H+ + 1,2-diisopentadecanoyl-sn-glycerol 3-phosphate (13-methyl-tetradecanoyl, iso-C15) → CDP-1,2-diisopentadecanoylglycerol (13-methyl-tetradecanoyl, iso-C15) + Diphosphate  (cytosol)
   Genes: g.239970.CDS.430

12. isopentadecanoyl-CDPdiacylglycerolsn-glycerol-3-phosphate 3-phosphatidyltransferase
   CDP-1,2-diisopentadecanoylglycerol (13-methyl-tetradecanoyl, iso-C15) + Glycerol 3-phosphate → CMP + H+ + Phosphatidylglycerophosphate (13-methyltetradecanoyl, iso-C15)  (cytosol)
   Genes: g.239970.CDS.996 or g.239970.CDS.27 or g.239970.CDS.960

13. isohexadecanoyl-1-acylglycerol-3-phosphate O-acyltransferase
   1-isohexadecanoyl-sn-glycerol 3-phosphate (14-methyl-pentadecanoyl, iso-C16) + fa6coa,Iso-C16:0 CoA Isohexadecanoyl-CoA → CoA + H+ + 1,2-diisohexadecanoyl-sn-glycerol 3-phosphate (14-methyl-pentadecanoyl, iso-C16)  (cytosol)
   Genes: g.239970.CDS.1662 or g.239970.CDS.258

14. isohexadecanoyl-phosphatidate cytidylyltransferase
   CTP + H+ + 1,2-diisohexadecanoyl-sn-glycerol 3-phosphate (14-methyl-pentadecanoyl, iso-C16) → CDP-1,2-diisohexadecanoylglycerol (14-methyl-pentadecanoyl, iso-C16) + Diphosphate  (cytosol)
   Genes: g.239970.CDS.430

15. isohexadecanoyl-CDPdiacylglycerolsn-glycerol-3-phosphate 3-phosphatidyltransferase
   CDP-1,2-diisohexadecanoylglycerol (14-methyl-pentadecanoyl, iso-C16) + Glycerol 3-phosphate → CMP + H+ + Phosphatidylglycerophosphate (14-methylpentadecanoyl, iso-C16)  (cytosol)
   Genes: g.239970.CDS.27 or g.239970.CDS.960 or g.239970.CDS.996

16. 1-tetradecanoyl-sn-glycerol 3-phosphate O-acyltransferase (n-C12:0), EC 2.3.1.51
   1-acyl-sn-glycerol 3-phosphate(2-) + Dodecanoyl-ACP (n-C12:0ACP) → acyl carrier protein + 1,2-didodecanoyl-sn-glycerol 3-phosphate  (cytosol)
   Genes: g.239970.CDS.258 or g.239970.CDS.1662

17. 2-methylbutanoyl-CoA[acyl-carrier-protein] transferase
   2-methylbutanoyl-CoA(4-) + acyl carrier protein ⇌ 2-methylbutanoyl-ACP,2-methylbutyryl-ACP + CoA  (cytosol)
   Genes: unknown gene

18. 14-methyl-hexa-decanoyl-ACP[acyl-carrier-protein] transferase
   14-methyl-hexa-decanoyl-ACP + CoA ⇌ acyl carrier protein + fa12coa,Anteiso-C17:0 CoA Anteisoheptadecanoyl-CoA  (cytosol)
   Genes: unknown gene

19. 15-methyl-hexa-decanoyl-ACP[acyl-carrier-protein] transferase
   15-methyl-hexa-decanoyl-ACP + CoA ⇌ acyl carrier protein + fa11coa, Iso-C17:0 CoA Isoheptadecanoyl-CoA  (cytosol)
   Genes: unknown gene

20. 3-methylbutanoyl-CoA[acyl-carrier-protein] transferase
   acyl carrier protein + Isovaleryl-CoA ⇌ 3-methylbutanoyl-ACP,isovaleryl-ACP + CoA  (cytosol)
   Genes: unknown gene

21. tetradecanoyl-ACP[acyl-carrier-protein] transferase
   CoA + Myristoyl-ACP (n-C14:0ACP) ⇌ acyl carrier protein + Tetradecanoyl-CoA (n-C14:0CoA)  (cytosol)
   Genes: unknown gene

22. myristoyl-1-acylglycerol-3-phosphate O-acyltransferase
   1-tetradecanoyl-sn-glycerol 3-phosphate + Tetradecanoyl-CoA (n-C14:0CoA) → CoA + 1,2-ditetradecanoyl-sn-glycerol 3-phosphate  (cytosol)
   Genes: g.239970.CDS.1662 or g.239970.CDS.258

23. CDP-diacylglycerol synthetase (n-C14:0), EC 2.7.7.41
   CTP + H+ + 1,2-ditetradecanoyl-sn-glycerol 3-phosphate → CDP-1,2-ditetradecanoylglycerol + Diphosphate  (cytosol)
   Genes: g.239970.CDS.430

24. Phosphatidylglycerol synthase (n-C14:0)
   CDP-1,2-ditetradecanoylglycerol + Glycerol 3-phosphate → CMP + H+ + Phosphatidylglycerophosphate (ditetradecanoyl, n-C14:0)  (cytosol)
   Genes: g.239970.CDS.996 or g.239970.CDS.27 or g.239970.CDS.960

25. isoheptadecanoyl-1-acylglycerol-3-phosphate O-acyltransferase
   1-isoheptadecanoyl-sn-glycerol 3-phosphate (15-methyl-hexadecanoyl, iso-C17) + fa11coa, Iso-C17:0 CoA Isoheptadecanoyl-CoA → CoA + 1,2-diisoheptadecanoyl-sn-glycerol 3-phosphate (15-methyl-hexadecanoyl, iso-C17)  (cytosol)
   Genes: g.239970.CDS.258 or g.239970.CDS.1662

26. isoheptadecanoyl-phosphatidate cytidylyltransferase
   CTP + H+ + 1,2-diisoheptadecanoyl-sn-glycerol 3-phosphate (15-methyl-hexadecanoyl, iso-C17) → CDP-1,2-diisoheptadecanoylglycerol (15-methyl-hexadecanoyl, iso-C17) + Diphosphate  (cytosol)
   Genes: g.239970.CDS.430

27. isoheptadecanoyl-CDPdiacylglycerolsn-glycerol-3-phosphate 3-phosphatidyltransferase
   CDP-1,2-diisoheptadecanoylglycerol (15-methyl-hexadecanoyl, iso-C17) + Glycerol 3-phosphate → CMP + H+ + Phosphatidylglycerophosphate (15-methyl-hexadecanoyl, iso-C17)  (cytosol)
   Genes: g.239970.CDS.996 or g.239970.CDS.27 or g.239970.CDS.960

28. isoheptadecanoyl-Phosphatidylglycerophosphate phosphohydrolase
   H2O + Phosphatidylglycerophosphate (15-methyl-hexadecanoyl, iso-C17) → Phosphatidylglycerol (15-methyl-hexadecanoyl, iso-C17) + phosphate  (cytosol)
   Genes: unknown gene

29. isoheptadecanoyl-cardiolipin synthase
   2 Phosphatidylglycerol (15-methyl-hexadecanoyl, iso-C17) ⇌ cardiolipin (15-methyl-hexadecanoyl, iso-C17) + Glycerol  (cytosol)
   Genes: unknown gene

30. stearoyl-cardiolipin synthase
   2 Phosphatidylglycerol (dioctadecanoyl, n-C18:0) ⇌ cardiolipin (tetraoctadecanoyl, n-C18:0) + Glycerol  (cytosol)
   Genes: unknown gene

31. anteisoheptadecanoyl-cardiolipin synthase
   2 Phosphatidylglycerol (14-methyl-hexadecanoyl, anteiso-C17) ⇌ cardiolipin (14-methyl-hexadecanoyl, anteiso-C17) + Glycerol  (cytosol)
   Genes: unknown gene

32. isoheptadecanoyl-CDPdiacylglycerol-serine O-phosphatidyltransferase
   CDP-1,2-diisoheptadecanoylglycerol (15-methyl-hexadecanoyl, iso-C17) + L-serine → CMP + H+ + Phosphatidylserine (15-methyl-hexadecanoyl, iso-C17)  (cytosol)
   Genes: unknown gene

33. isoheptadecanoyl-phosphatidylserine decarboxylase
   H+ + Phosphatidylserine (15-methyl-hexadecanoyl, iso-C17) → CO2 + Phosphatidylethanolamine (15-methyl-hexadecanoyl, iso-C17)  (cytosol)
   Genes: unknown gene

34. isoheptadecanoyl-glycerol-3-phosphate O-acyltransferase
   Glycerol 3-phosphate + fa11coa, Iso-C17:0 CoA Isoheptadecanoyl-CoA → 1-isoheptadecanoyl-sn-glycerol 3-phosphate (15-methyl-hexadecanoyl, iso-C17) + CoA  (cytosol)
   Genes: unknown gene

35. anteisoheptadecanoyl-1-acylglycerol-3-phosphate O-acyltransferase
   1-anteisoheptadecanoyl-sn-glycerol 3-phosphate (14-methyl-hexadecanoyl, anteiso-C17) + fa12coa,Anteiso-C17:0 CoA Anteisoheptadecanoyl-CoA → CoA + 1,2-dianteisoheptadecanoyl-sn-glycerol 3-phosphate (14-methyl-hexadecanoyl, anteiso-C17)  (cytosol)
   Genes: g.239970.CDS.258 or g.239970.CDS.1662

36. anteisoheptadecanoyl-phosphatidate cytidylyltransferase
   CTP + H+ + 1,2-dianteisoheptadecanoyl-sn-glycerol 3-phosphate (14-methyl-hexadecanoyl, anteiso-C17) → CDP-1,2-dianteisoheptadecanoylglycerol (14-methyl-hexadecanoyl, anteiso-C17) + Diphosphate  (cytosol)
   Genes: g.239970.CDS.430

37. anteisoheptadecanoyl-CDPdiacylglycerolsn-glycerol-3-phosphate 3-phosphatidyltransferase
   CDP-1,2-dianteisoheptadecanoylglycerol (14-methyl-hexadecanoyl, anteiso-C17) + Glycerol 3-phosphate → CMP + H+ + Phosphatidylglycerophosphate (14-methyl-hexadecanoyl, anteiso-C17)  (cytosol)
   Genes: g.239970.CDS.996 or g.239970.CDS.960 or g.239970.CDS.27

38. anteisoheptadecanoyl-Phosphatidylglycerophosphate phosphohydrolase
   H2O + Phosphatidylglycerophosphate (14-methyl-hexadecanoyl, anteiso-C17) → Phosphatidylglycerol (14-methyl-hexadecanoyl, anteiso-C17) + phosphate  (cytosol)
   Genes: unknown gene

39. anteisoheptadecanoyl-CDPdiacylglycerol-serine O-phosphatidyltransferase
   CDP-1,2-dianteisoheptadecanoylglycerol (14-methyl-hexadecanoyl, anteiso-C17) + L-serine → CMP + H+ + Phosphatidylserine (14-methyl-hexadecanoyl, anteiso-C17)  (cytosol)
   Genes: unknown gene

40. anteisoheptadecanoyl-phosphatidylserine decarboxylase
   H+ + Phosphatidylserine (14-methyl-hexadecanoyl, anteiso-C17) → CO2 + Phosphatidylethanolamine (14-methyl-hexadecanoyl, anteiso-C17)  (cytosol)
   Genes: unknown gene

41. anteisoheptadecanoyl-glycerol-3-phosphate O-acyltransferase
   fa12coa,Anteiso-C17:0 CoA Anteisoheptadecanoyl-CoA + Glycerol 3-phosphate → 1-anteisoheptadecanoyl-sn-glycerol 3-phosphate (14-methyl-hexadecanoyl, anteiso-C17) + CoA  (cytosol)
   Genes: unknown gene

42. CDP-diacylglycerol synthetase (n-C12:0), EC 2.7.7.41
   CTP + H+ + 1,2-didodecanoyl-sn-glycerol 3-phosphate → CDP-1,2-didodecanoylglycerol + Diphosphate  (cytosol)
   Genes: g.239970.CDS.430

43. Phosphatidylglycerol synthase (n-C12:0), EC 2.7.8.5
   CDP-1,2-didodecanoylglycerol + Glycerol 3-phosphate → CMP + H+ + Phosphatidylglycerophosphate (didodecanoyl, n-C12:0)  (cytosol)
   Genes: g.239970.CDS.996 or g.239970.CDS.960 or g.239970.CDS.27

44. 1-tetradecanoyl-sn-glycerol 3-phosphate O-acyltransferase (n-C14:0), EC 2.3.1.51
   1-tetradecanoyl-sn-glycerol 3-phosphate + Myristoyl-ACP (n-C14:0ACP) → acyl carrier protein + 1,2-ditetradecanoyl-sn-glycerol 3-phosphate  (cytosol)
   Genes: g.239970.CDS.1662 or g.239970.CDS.258

45. 1-tetradec-7-enoyl-sn-glycerol 3-phosphate O-acyltransferase (n-C14:1), EC 2.3.1.51
   1-tetradec-7-enoyl-sn-glycerol 3-phosphate + cis-tetradec-7-enoyl-[acyl-carrier protein] (n-C14:1) → acyl carrier protein + 1,2-ditetradec-7-enoyl-sn-glycerol 3-phosphate  (cytosol)
   Genes: g.239970.CDS.1662 or g.239970.CDS.258

46. CDP-diacylglycerol synthetase (n-C14:1), EC 2.7.7.41
   CTP + H+ + 1,2-ditetradec-7-enoyl-sn-glycerol 3-phosphate → CDP-1,2-ditetradec-7-enoylglycerol + Diphosphate  (cytosol)
   Genes: g.239970.CDS.430

47. Phosphatidylglycerol synthase (n-C14:1)
   CDP-1,2-ditetradec-7-enoylglycerol + Glycerol 3-phosphate → CMP + H+ + Phosphatidylglycerophosphate (ditetradec-7-enoyl, n-C14:1)  (cytosol)
   Genes: g.239970.CDS.27 or g.239970.CDS.960 or g.239970.CDS.996

48. 1-hexadecanoyl-sn-glycerol 3-phosphate O-acyltransferase (n-C16:0), EC 2.3.1.51
   1-hexadecanoyl-sn-glycerol 3-phosphate + Palmitoyl-ACP (n-C16:0ACP) → acyl carrier protein + 1,2-dihexadecanoyl-sn-glycerol 3-phosphate  (cytosol)
   Genes: g.239970.CDS.258 or g.239970.CDS.1662

49. 1-hexadec-7-enoyl-sn-glycerol 3-phosphate O-acyltransferase (n-C16:1), EC 2.3.1.51
   1-hexadec-9-enoyl-sn-glycerol 3-phosphate + cis-hexadec-9-enoyl-[acyl-carrier protein] (n-C16:1) → acyl carrier protein + 1,2-dihexadec-9-enoyl-sn-glycerol 3-phosphate  (cytosol)
   Genes: g.239970.CDS.258 or g.239970.CDS.1662

50. CDP-diacylglycerol synthetase (n-C16:1), EC 2.7.7.41
   CTP + H+ + 1,2-dihexadec-9-enoyl-sn-glycerol 3-phosphate → CDP-1,2-dihexadec-9-enoylglycerol + Diphosphate  (cytosol)
   Genes: g.239970.CDS.430

51. Phosphatidylglycerol synthase (n-C16:1), EC 2.7.8.5
   CDP-1,2-dihexadec-9-enoylglycerol + Glycerol 3-phosphate → CMP + H+ + Phosphatidylglycerophosphate (dihexadec-9-enoyl, n-C16:1)  (cytosol)
   Genes: g.239970.CDS.996 or g.239970.CDS.27 or g.239970.CDS.960

52. 1-octadec-7-enoyl-sn-glycerol 3-phosphate O-acyltransferase (n-C18:1), EC 2.3.1.51
   1-octadec-11-enoyl-sn-glycerol 3-phosphate + cis-octadec-11-enoyl-[acyl-carrier protein] (n-C18:1) → acyl carrier protein + 1,2-dioctadec-11-enoyl-sn-glycerol 3-phosphate  (cytosol)
   Genes: g.239970.CDS.258 or g.239970.CDS.1662

53. CDP-diacylglycerol synthetase (n-C18:1), EC 2.7.7.41
   CTP + H+ + 1,2-dioctadec-11-enoyl-sn-glycerol 3-phosphate → CDP-1,2-dioctadec-11-enoylglycerol + Diphosphate  (cytosol)
   Genes: g.239970.CDS.430

54. Phosphatidylglycerol synthase (n-C18:1), EC 2.7.8.5
   CDP-1,2-dioctadec-11-enoylglycerol + Glycerol 3-phosphate → CMP + H+ + Phosphatidylglycerophosphate (dioctadec-11-enoyl, n-C18:1)  (cytosol)
   Genes: g.239970.CDS.996 or g.239970.CDS.960 or g.239970.CDS.27

55. Glycerophosphodiester Phosphodiesterase (Glycerophosphocholine), EC 3.1.4.2, 3.1.4.46
   sn-Glycero-3-phosphocholine + H2O → Choline + Glycerol 3-phosphate + H+  (cytosol)
   Genes: g.239970.CDS.1645

56. glycerol-3-phosphate acyltransferase (C18:0), EC 2.3.1.15
   Glycerol 3-phosphate + Octadecanoyl-ACP (n-C18:0ACP) → 1-octadecanoyl-sn-glycerol 3-phosphate + acyl carrier protein  (cytosol)

57. stearoyl-1-acylglycerol-3-phosphate O-acyltransferase
   1-octadecanoyl-sn-glycerol 3-phosphate + Stearoyl-CoA (n-C18:0CoA) → CoA + 1,2-dioctadecanoyl-sn-glycerol 3-phosphate  (cytosol)
   Genes: g.239970.CDS.258 or g.239970.CDS.1662

58. CDP-diacylglycerol synthetase (n-C18:0), EC 2.7.7.41
   CTP + H+ + 1,2-dioctadecanoyl-sn-glycerol 3-phosphate → CDP-1,2-dioctadecanoylglycerol + Diphosphate  (cytosol)
   Genes: g.239970.CDS.430

59. Phosphatidylglycerol synthase (n-C18:0), EC 2.7.8.5
   CDP-1,2-dioctadecanoylglycerol + Glycerol 3-phosphate → CMP + H+ + Phosphatidylglycerophosphate (dioctadecanoyl, n-C18:0)  (cytosol)
   Genes: g.239970.CDS.960 or g.239970.CDS.27 or g.239970.CDS.996

60. phosphatidylglycerol phosphate phosphatase (n-C18:0), EC 3.1.3.27
   H2O + Phosphatidylglycerophosphate (dioctadecanoyl, n-C18:0) → Phosphatidylglycerol (dioctadecanoyl, n-C18:0) + phosphate  (cytosol)
   Genes: unknown gene

61. Phosphatidylserine syntase (n-C18:0), EC 2.7.8.8
   CDP-1,2-dioctadecanoylglycerol + L-serine → CMP + H+ + phosphatidylserine (dioctadecanoyl, n-C18:0)  (cytosol)
   Genes: unknown gene

62. Phosphatidylserine decarboxylase (n-C18:0), EC 4.1.1.65
   H+ + phosphatidylserine (dioctadecanoyl, n-C18:0) → CO2 + phosphatidylethanolamine (dioctadecanoyl, n-C18:0)  (cytosol)
   Genes: unknown gene

63. 1-octadecanoyl-sn-glycerol 3-phosphate O-acyltransferase (n-C18:0), EC 2.3.1.51
   1-octadecanoyl-sn-glycerol 3-phosphate + Octadecanoyl-ACP (n-C18:0ACP) → acyl carrier protein + 1,2-dioctadecanoyl-sn-glycerol 3-phosphate  (cytosol)
   Genes: g.239970.CDS.258 or g.239970.CDS.1662

64. Lysophospholipase L1 (2-acylglycerophosphotidate, n-C18:0)
   1-octadecanoyl-sn-glycerol 3-phosphate + H2O → Glycerol 3-phosphate + H+ + octadecanoate (n-C18:0)  (cytosol)
   Genes: g.239970.CDS.1333

65. Glycerol-3-Phosphate Dehydrogenase (NAD), EC 1.1.1.8, 1.1.1.94
   Glycerol 3-phosphate + NAD+ ⇌ Dihydroxyacetone phosphate + H+ + NADH  (cytosol)
   Genes: g.239970.CDS.1426 or g.239970.CDS.1426

66. glycerol-3-phosphate dehydrogenase (NADP), EC 1.1.1.94
   Glycerol 3-phosphate + NADP+ ⇌ Dihydroxyacetone phosphate + H+ + NADPH  (cytosol)
   Genes: g.239970.CDS.1426 or g.239970.CDS.1426

67. Lysophospholipase L1 (2-acylglycerophosphotidate, n-C12:0)
   1-acyl-sn-glycerol 3-phosphate(2-) + H2O → laurate + Glycerol 3-phosphate + H+  (cytosol)
   Genes: g.239970.CDS.1333

68. Lysophospholipase L1 (2-acylglycerophosphotidate, n-C14:0)
   1-tetradecanoyl-sn-glycerol 3-phosphate + H2O → Glycerol 3-phosphate + H+ + tetradecanoate (n-C14:0)  (cytosol)
   Genes: g.239970.CDS.1333

69. Lysophospholipase L1 (2-acylglycerophosphotidate, n-C14:1)
   1-tetradec-7-enoyl-sn-glycerol 3-phosphate + H2O → Glycerol 3-phosphate + H+ + tetradecenoate (n-C14:1)  (cytosol)
   Genes: g.239970.CDS.1333

70. Lysophospholipase L1 (2-acylglycerophosphotidate, n-C16:0)
   1-hexadecanoyl-sn-glycerol 3-phosphate + H2O → Glycerol 3-phosphate + H+ + Hexadecanoate (n-C16:0)  (cytosol)
   Genes: g.239970.CDS.1333

71. Lysophospholipase L1 (2-acylglycerophosphotidate, n-C16:1)
   1-hexadec-9-enoyl-sn-glycerol 3-phosphate + H2O → Glycerol 3-phosphate + H+ + Hexadecenoate (n-C16:1)  (cytosol)
   Genes: g.239970.CDS.1333

72. Lysophospholipase L1 (2-acylglycerophosphotidate, n-C18:1)
   1-octadec-11-enoyl-sn-glycerol 3-phosphate + H2O → Glycerol 3-phosphate + H+ + octadecenoate (n-C18:1)  (cytosol)
   Genes: g.239970.CDS.1333

73. Lysophospholipase L1 (2-acylglycerophosphoethanolamine, n-C12:0)
   1-Acyl-sn-glycero-3-phosphoethanolamine (n-C12:0) + H2O → laurate + sn-Glycero-3-phosphoethanolamine + H+  (cytosol)
   Genes: g.239970.CDS.1333

74. Glycerophosphodiester phosphodiesterase (Glycerophosphoethanolamine), EC 3.1.4.2, 3.1.4.46
   sn-Glycero-3-phosphoethanolamine + H2O → Ethanolamine + Glycerol 3-phosphate + H+  (cytosol)
   Genes: g.239970.CDS.1645

75. Lysophospholipase L1 (2-acylglycerophosphoethanolamine, n-C14:0)
   1-Acyl-sn-glycero-3-phosphoethanolamine (n-C14:0) + H2O → sn-Glycero-3-phosphoethanolamine + H+ + tetradecanoate (n-C14:0)  (cytosol)
   Genes: g.239970.CDS.1333

76. Lysophospholipase L1 (2-acylglycerophosphoethanolamine, n-C14:1)
   1-Acyl-sn-glycero-3-phosphoethanolamine (n-C14:1) + H2O → sn-Glycero-3-phosphoethanolamine + H+ + tetradecenoate (n-C14:1)  (cytosol)
   Genes: g.239970.CDS.1333

77. Lysophospholipase L1 (2-acylglycerophosphoethanolamine, n-C16:0)
   1-Acyl-sn-glycero-3-phosphoethanolamine (n-C16:0) + H2O → sn-Glycero-3-phosphoethanolamine + H+ + Hexadecanoate (n-C16:0)  (cytosol)
   Genes: g.239970.CDS.1333

78. Lysophospholipase L1 (2-acylglycerophosphoethanolamine, n-C16:1)
   1-Acyl-sn-glycero-3-phosphoethanolamine (n-C16:1) + H2O → sn-Glycero-3-phosphoethanolamine + H+ + Hexadecenoate (n-C16:1)  (cytosol)
   Genes: g.239970.CDS.1333

79. Lysophospholipase L1 (2-acylglycerophosphoethanolamine, n-C18:0)
   1-Acyl-sn-glycero-3-phosphoethanolamine (n-C18:0) + H2O → sn-Glycero-3-phosphoethanolamine + H+ + octadecanoate (n-C18:0)  (cytosol)
   Genes: g.239970.CDS.1333

80. Lysophospholipase L1 (2-acylglycerophosphoethanolamine, n-C18:1)
   1-Acyl-sn-glycero-3-phosphoethanolamine (n-C18:1) + H2O → sn-Glycero-3-phosphoethanolamine + H+ + octadecenoate (n-C18:1)  (cytosol)
   Genes: g.239970.CDS.1333

81. Lysophospholipase L1 (2-acylglycerophosphoglycerol, n-C12:0)
   1-Acyl-sn-glycero-3-phosphoglycerol (n-C12:0) + H2O → laurate + Glycerophosphoglycerol + H+  (cytosol)
   Genes: g.239970.CDS.1333

82. Glycerophosphodiester phosphodiesterase (Glycerophosphoglycerol), EC 3.1.4.46
   Glycerophosphoglycerol + H2O → Glycerol 3-phosphate + Glycerol + H+  (cytosol)
   Genes: g.239970.CDS.1645

83. Lysophospholipase L1 (2-acylglycerophosphoglycerol, n-C14:0)
   1-Acyl-sn-glycero-3-phosphoglycerol (n-C14:0) + H2O → Glycerophosphoglycerol + H+ + tetradecanoate (n-C14:0)  (cytosol)
   Genes: g.239970.CDS.1333

84. Lysophospholipase L1 (2-acylglycerophosphoglycerol, n-C14:1)
   1-Acyl-sn-glycero-3-phosphoglycerol (n-C14:1) + H2O → Glycerophosphoglycerol + H+ + tetradecenoate (n-C14:1)  (cytosol)
   Genes: g.239970.CDS.1333

85. Lysophospholipase L1 (2-acylglycerophosphoglycerol, n-C16:0)
   1-Acyl-sn-glycero-3-phosphoglycerol (n-C16:0) + H2O → Glycerophosphoglycerol + H+ + Hexadecanoate (n-C16:0)  (cytosol)
   Genes: g.239970.CDS.1333

86. Lysophospholipase L1 (2-acylglycerophosphoglycerol, n-C16:1)
   1-Acyl-sn-glycero-3-phosphoglycerol (n-C16:1) + H2O → Glycerophosphoglycerol + H+ + Hexadecenoate (n-C16:1)  (cytosol)
   Genes: g.239970.CDS.1333

87. Lysophospholipase L1 (2-acylglycerophosphoglycerol, n-C18:0)
   1-Acyl-sn-glycero-3-phosphoglycerol (n-C18:0) + H2O → Glycerophosphoglycerol + H+ + octadecanoate (n-C18:0)  (cytosol)
   Genes: g.239970.CDS.1333

88. Lysophospholipase L1 (2-acylglycerophosphoglycerol, n-C18:1)
   1-Acyl-sn-glycero-3-phosphoglycerol (n-C18:1) + H2O → Glycerophosphoglycerol + H+ + octadecenoate (n-C18:1)  (cytosol)
   Genes: g.239970.CDS.1333

89. Lysophospholipase L2 (2-acylglycerophosphotidate, n-C12:0), EC 3.1.1.5
   2-dodecanoyl-sn-glycerol 3-phosphate + H2O → laurate + Glycerol 3-phosphate + 2 H+  (cytosol)
   Genes: g.239970.CDS.1333

90. Lysophospholipase L2 (2-acylglycerophosphotidate, n-C14:0), EC 3.1.1.5
   2-tetradecanoyl-sn-glycerol 3-phosphate + H2O → Glycerol 3-phosphate + 2 H+ + tetradecanoate (n-C14:0)  (cytosol)
   Genes: g.239970.CDS.1333

91. Lysophospholipase L2 (2-acylglycerophosphotidate, n-C14:1), EC 3.1.1.5
   2-tetradec-7-enoyl-sn-glycerol 3-phosphate + H2O → Glycerol 3-phosphate + 2 H+ + tetradecenoate (n-C14:1)  (cytosol)
   Genes: g.239970.CDS.1333

92. Lysophospholipase L2 (2-acylglycerophosphotidate, n-C16:0), EC 3.1.1.5
   2-hexadecanoyl-sn-glycerol 3-phosphate + H2O → Glycerol 3-phosphate + 2 H+ + Hexadecanoate (n-C16:0)  (cytosol)
   Genes: g.239970.CDS.1333

93. Lysophospholipase L2 (2-acylglycerophosphotidate, n-C16:1)
   2-hexadec-9-enoyl-sn-glycerol 3-phosphate + H2O → Glycerol 3-phosphate + 2 H+ + Hexadecenoate (n-C16:1)  (cytosol)
   Genes: g.239970.CDS.1333

94. Lysophospholipase L2 (2-acylglycerophosphotidate, n-C18:0), EC 3.1.1.5
   2-octadecanoyl-sn-glycerol 3-phosphate + H2O → Glycerol 3-phosphate + 2 H+ + octadecanoate (n-C18:0)  (cytosol)
   Genes: g.239970.CDS.1333

95. Lysophospholipase L2 (2-acylglycerophosphotidate, n-C18:1)
   2-octadec-11-enoyl-sn-glycerol 3-phosphate + H2O → Glycerol 3-phosphate + 2 H+ + octadecenoate (n-C18:1)  (cytosol)
   Genes: g.239970.CDS.1333

96. Lysophospholipase L2 (2-acylglycerophosphoethanolamine, n-C12:0)
   2-Acyl-sn-glycero-3-phosphoethanolamine (n-C12:0) + H2O → laurate + sn-Glycero-3-phosphoethanolamine + H+  (cytosol)
   Genes: g.239970.CDS.1333

97. Lysophospholipase L2 (2-acylglycerophosphoethanolamine, n-C14:0)
   2-Acyl-sn-glycero-3-phosphoethanolamine (n-C14:0) + H2O → sn-Glycero-3-phosphoethanolamine + H+ + tetradecanoate (n-C14:0)  (cytosol)
   Genes: g.239970.CDS.1333

98. Lysophospholipase L2 (2-acylglycerophosphoethanolamine, n-C14:1)
   2-Acyl-sn-glycero-3-phosphoethanolamine (n-C14:1) + H2O → sn-Glycero-3-phosphoethanolamine + H+ + tetradecenoate (n-C14:1)  (cytosol)
   Genes: g.239970.CDS.1333

99. Lysophospholipase L2 (2-acylglycerophosphoethanolamine, n-C16:0), EC 3.1.1.5
   2-Acyl-sn-glycero-3-phosphoethanolamine (n-C16:0) + H2O → sn-Glycero-3-phosphoethanolamine + H+ + Hexadecanoate (n-C16:0)  (cytosol)
   Genes: g.239970.CDS.1333

100. Lysophospholipase L2 (2-acylglycerophosphoethanolamine, n-C16:1)
   2-Acyl-sn-glycero-3-phosphoethanolamine (n-C16:1) + H2O → sn-Glycero-3-phosphoethanolamine + H+ + Hexadecenoate (n-C16:1)  (cytosol)
   Genes: g.239970.CDS.1333

101. Lysophospholipase L2 (2-acylglycerophosphoethanolamine, n-C18:0), EC 3.1.1.5
   2-Acyl-sn-glycero-3-phosphoethanolamine (n-C18:0) + H2O → sn-Glycero-3-phosphoethanolamine + H+ + octadecanoate (n-C18:0)  (cytosol)
   Genes: g.239970.CDS.1333

102. Lysophospholipase L2 (2-acylglycerophosphoethanolamine, n-C18:1)
   2-Acyl-sn-glycero-3-phosphoethanolamine (n-C18:1) + H2O → sn-Glycero-3-phosphoethanolamine + H+ + octadecenoate (n-C18:1)  (cytosol)
   Genes: g.239970.CDS.1333

103. Lysophospholipase L2 (2-acylglycerophosphoglycerol, n-C12:0)
   2-Acyl-sn-glycero-3-phosphoglycerol (n-C12:0) + H2O → laurate + Glycerophosphoglycerol + H+  (cytosol)
   Genes: g.239970.CDS.1333

104. Lysophospholipase L2 (2-acylglycerophosphoglycerol, n-C14:0)
   2-Acyl-sn-glycero-3-phosphoglycerol (n-C14:0) + H2O → Glycerophosphoglycerol + H+ + tetradecanoate (n-C14:0)  (cytosol)
   Genes: g.239970.CDS.1333

105. Lysophospholipase L2 (2-acylglycerophosphoglycerol, n-C14:1)
   2-Acyl-sn-glycero-3-phosphoglycerol (n-C14:1) + H2O → Glycerophosphoglycerol + H+ + tetradecenoate (n-C14:1)  (cytosol)
   Genes: g.239970.CDS.1333

106. Lysophospholipase L2 (2-acylglycerophosphoglycerol, n-C16:0)
   2-Acyl-sn-glycero-3-phosphoglycerol (n-C16:0) + H2O → Glycerophosphoglycerol + H+ + Hexadecanoate (n-C16:0)  (cytosol)
   Genes: g.239970.CDS.1333

107. Lysophospholipase L2 (2-acylglycerophosphoglycerol, n-C16:1)
   2-Acyl-sn-glycero-3-phosphoglycerol (n-C16:1) + H2O → Glycerophosphoglycerol + H+ + Hexadecenoate (n-C16:1)  (cytosol)
   Genes: g.239970.CDS.1333

108. Lysophospholipase L2 (2-acylglycerophosphoglycerol, n-C18:0)
   2-Acyl-sn-glycero-3-phosphoglycerol (n-C18:0) + H2O → Glycerophosphoglycerol + H+ + octadecanoate (n-C18:0)  (cytosol)
   Genes: g.239970.CDS.1333

109. Lysophospholipase L2 (2-acylglycerophosphoglycerol, n-C18:1)
   2-Acyl-sn-glycero-3-phosphoglycerol (n-C18:1) + H2O → Glycerophosphoglycerol + H+ + octadecenoate (n-C18:1)  (cytosol)
   Genes: g.239970.CDS.1333

110. Malonyl-ACP synthase
   Acetoacetyl-ACP + CO2 + CoA → Acetyl-CoA + H+ + Malonyl-[acyl-carrier protein]  (cytosol)
   Genes: unknown gene

111. Phosphoethanolamine Cytidyltransferase, EC 2.7.7.14
   CTP + O-phosphonatoethanaminium(1-) + H+ → CDP-ethanolamine(1-) + Diphosphate  (cytosol)
   Genes: g.239970.CDS.754

Genes: g.239970.CDS.1662, g.239970.CDS.258, g.239970.CDS.430, g.239970.CDS.1426, g.239970.CDS.1645, g.239970.CDS.1333, g.239970.CDS.754, g.239970.CDS.996, g.239970.CDS.960, g.239970.CDS.27

Subsystem: Glycerophospholipid metabolism